Phosphonate and phosphate metabolism in an organism or community that the file does not name
Subsystem of GCF_027687515.1 (pascalaldo/bigg_models_data), a genome-scale metabolic model of an organism or community that the file does not name. It holds 3 reactions and 4 genes.
The model file names no subsystems; reactions are grouped by the subsystem or pathway that their identifiers have in BiGG, VMH, KEGG or MetaCyc, so a group may be only a fragment of its pathway.

1. PHHL2
   Phosphonoacetaldehyde + H2O + H+ + Nicotinamide adenine dinucleotide -> Nicotinamide adenine dinucleotide - reduced + Phosphonoacetate  (cytosol)
   Genes: CLOINNGCF_027687515_05295

2. PHHL
   H2O + Phosphonoacetate <-> Acetate + 3 H+ + Phosphate  (cytosol)

3. PHNO
   H2O + Nicotinamide adenine dinucleotide + Phosphonate <-> 3 H+ + Nicotinamide adenine dinucleotide - reduced + Phosphate  (cytosol)
   Genes: CLOINNGCF_027687515_10400 or CLOINNGCF_027687515_10410 or CLOINNGCF_027687515_10415